One subsystem of iECIAI39_1322 (pascalaldo/bigg_models_data), a genome-scale metabolic model of an organism or community that the file does not name: 8 reactions and 10 genes.
The model file names no subsystems; reactions are grouped by the subsystem or pathway that their identifiers have in BiGG, VMH, KEGG or MetaCyc, so a group may be only a fragment of its pathway.

1. Isocitrate lyase, EC 4.1.3.1
   Isocitrate -> Glyoxylate + Succinate  (cytosol)
   Genes: ECIAI39_4401

2. malate synthase, EC 2.3.3.9
   Acetyl-CoA + Glyoxylate + H2O -> Coenzyme A + H+ + L-Malate  (cytosol)
   Genes: ECIAI39_4400 or ECIAI39_3463

3. malic enzyme (NAD), EC 1.1.1.38, 1.1.1.39
   L-Malate + Nicotinamide adenine dinucleotide -> CO2 + Nicotinamide adenine dinucleotide - reduced + Pyruvate  (cytosol)
   Genes: ECIAI39_1743

4. malic enzyme (NADP), EC 1.1.1.40
   L-Malate + Nicotinamide adenine dinucleotide phosphate -> CO2 + Nicotinamide adenine dinucleotide phosphate - reduced + Pyruvate  (cytosol)
   Genes: ECIAI39_2600

5. inorganic diphosphatase, EC 3.6.1.1
   H2O + Diphosphate -> H+ + 2 Phosphate  (cytosol)
   Genes: ECIAI39_2933 or ECIAI39_4696 or ECIAI39_2643

6. inorganic triphosphatase, EC 3.6.1.25
   H2O + Inorganic triphosphate -> H+ + Phosphate + Diphosphate  (cytosol)
   Genes: ECIAI39_2643 or ECIAI39_2933

7. phosphoenolpyruvate carboxylase, EC 4.1.1.31
   CO2 + H2O + Phosphoenolpyruvate -> H+ + Oxaloacetate + Phosphate  (cytosol)
   Genes: ECIAI39_3033

8. phosphoenolpyruvate carboxykinase, EC 4.1.1.49
   ATP + Oxaloacetate -> ADP + CO2 + Phosphoenolpyruvate  (cytosol)
   Genes: ECIAI39_3881

Subsystem: Anaplerotic Reactions